One subsystem of 425941.89 (emmamglass/ProbioticsAndWomensHealth), a genome-scale metabolic model of Hoylesella nanceiensis: 16 reactions and 13 genes.
The model file names no subsystems; reactions are grouped by the subsystem or pathway that their identifiers have in BiGG, VMH, KEGG or MetaCyc, so a group may be only a fragment of its pathway.
Identifiers like pro:HMPREF0669_00834 are KEGG genes, often of other species, which seem to stand in for this genome's matching genes.

1. Lactose galactohydrolase, EC 3.2.1.108
   beta-Lactose + H2O <-> beta D-Galactose + ALPHA-D-GLUCOSE  (cytosol)
   Genes: pro:HMPREF0669_00834 or alus:STSP2_02529 or pro:HMPREF0669_01377 or lrs:PX52LOC_03356 or pro:HMPREF0669_00475

2. Sucrose Alpha-Glucohydrolase, EC 3.2.1.10, 3.2.1.20, 3.2.1.26
   Sucrose + H2O <-> D-Fructose + ALPHA-D-GLUCOSE  (cytosol)
   Genes: acm:AciX9_0202 or pje:CRM71_08340 or bfb:VU15_05805

3. Melibiose Galactohydrolase, EC 3.2.1.22
   Melibiose + H2O <-> alpha-D-Galactose + ALPHA-D-GLUCOSE  (cytosol)
   Genes: bvs:BARVI_10620

4. R06070, EC 3.2.1.-, 3.2.1.22
   Melitose + H2O <-> Sucrose + alpha-D-Galactose  (cytosol)
   Genes: bvs:BARVI_10620

5. R03634, EC 3.2.1.22
   Stachyose + H2O <-> Melitose + alpha-D-Galactose  (cytosol)
   Genes: bvs:BARVI_10620

6. 4-epimerase, EC 5.1.3.2
   UDP-glucose <-> UDP-galactose  (cytosol)
   Genes: pet:PEIBARAKI_6734 or pro:HMPREF0669_00309

7. CTP:D-Tagatose 6-phosphate 1-phosphotransferase, EC 2.7.1.11
   D-Tagatose 6-phosphate + CTP <-> D-Tagatose 1,6-biphosphate + H+ + CDP  (cytosol)
   Genes: pro:HMPREF0669_00277

8. ITP:D-Tagatose 6-phosphate 1-phosphotransferase, EC 2.7.1.11
   ITP + D-Tagatose 6-phosphate <-> H+ + IDP + D-Tagatose 1,6-biphosphate  (cytosol)
   Genes: pro:HMPREF0669_00277

9. UTP:D-Tagatose 6-phosphate 1-phosphotransferase, EC 2.7.1.11
   UTP + D-Tagatose 6-phosphate <-> UDP + H+ + D-Tagatose 1,6-biphosphate  (cytosol)
   Genes: pro:HMPREF0669_00277

10. ATP:D-tagatose-6-phosphate 1-phosphotransferase, EC 2.7.1.11, 2.7.1.144, 2.7.1.56
   ATP + D-Tagatose 6-phosphate <-> ADP + H+ + D-Tagatose 1,6-biphosphate  (cytosol)
   Genes: pro:HMPREF0669_00277

11. Manninotriose Galactohydrolase, EC 3.2.1.22
   Manninotriose + H2O <-> Galactose + Melibiose  (cytosol)
   Genes: bvs:BARVI_10620

12. ATP:D-galactose 1-phosphotransferase, EC 2.7.1.6
   ATP + Galactose <-> D-Galactose 1-phosphate + ADP + H+  (cytosol)
   Genes: pro:HMPREF0669_00315

13. Galactosylglycerol Galactohydrolase, EC 3.2.1.22
   Galactosylglycerol + H2O <-> Glycerol + Galactose  (cytosol)
   Genes: bvs:BARVI_10620

14. Melibiitol Galactohydrolase, EC 3.2.1.22
   Melibiitol + H2O <-> Sorbitol + Galactose  (cytosol)
   Genes: bvs:BARVI_10620

15. Epimelibiose Galactohydrolase, EC 3.2.1.22
   Epimelibiose + H2O <-> D-Mannose + Galactose  (cytosol)
   Genes: bvs:BARVI_10620

16. 3-O-Alpha-D-Galactosyl-1D-Myo-Inositol Galactohydrolase, EC 3.2.1.22
   Galactinol + H2O <-> L-Inositol + Galactose  (cytosol)
   Genes: bvs:BARVI_10620

Genes: pro:HMPREF0669_00834, alus:STSP2_02529, pro:HMPREF0669_01377, lrs:PX52LOC_03356, pro:HMPREF0669_00475, pet:PEIBARAKI_6734, pro:HMPREF0669_00309, acm:AciX9_0202, pje:CRM71_08340, bfb:VU15_05805, pro:HMPREF0669_00277, pro:HMPREF0669_00315, bvs:BARVI_10620

Subsystem: Galactose metabolism